# Teichoic acid biosynthesis - Staphylococcus aureus subsp. aureus FDAARGOS_5
KEGG pathway sauf00552
Organism: Staphylococcus aureus subsp. aureus FDAARGOS_5 (Prokaryotes > Bacteria > Bacilli > Staphylococcus)
Derived from the reference map by orthology, which does not show that the pathway is active here.
Class: Metabolism > Glycan biosynthesis and metabolism

Teichoic acids (TAs) are a class of cell surface glycopolymers found in the cell wall of Gram-positive bacteria. They are anionic polymers consisting of glycerol phosphate (GroP) or ribitol phosphate (RboP) repeat units linked by phosphodiester bonds. There are two types of teichoic acids: wall teichoic acid (WTA), which is attached to peptidoglycan by a disaccharide linkage unit, and lipoteichoic acid (LTA), which is attached to the plasma membrane by the Glc-DAG anchor. The repat units of both WTA and LTA may further be modified by glycosyl residues and/or D-alanine esters, generating structural variations.

Reactions:
* di-trans,poly-cis-Undecaprenyl diphosphate => di-trans,poly-cis-Undecaprenyl phosphate. di-trans,poly-cis-Undecaprenyl diphosphate + H2O <=> di-trans,poly-cis-Undecaprenyl phosphate + Orthophosphate (R05627, EC 3.6.1.27). Catalysed by undecaprenyl-diphosphatase: X998_0732.
* UDP-N-acetyl-D-glucosamine + di-trans,poly-cis-Undecaprenyl phosphate => beta-GlcNAc-P-undecaprenol. UDP-N-acetyl-D-glucosamine + di-trans,poly-cis-Undecaprenyl phosphate <=> UDP + beta-GlcNAc-P-undecaprenol (R12808). Catalysed by lipoteichoic acid polyisoprenyl-phosphate beta-N-acetylglucosaminyltransferase: X998_0753.
* beta-GlcNAc-P-undecaprenol + Polyglycerolphosphate lipoteichoic acid => (DAG)1 (Glc)2 (GlcNAc)1 (Gro)2 (*)1 (P)2. n beta-GlcNAc-P-undecaprenol + Polyglycerolphosphate lipoteichoic acid <=> n di-trans,poly-cis-Undecaprenyl phosphate + G13185 (R12811). Catalysed by lipoteichoic acid glycosylation protein: X998_1243.
* D-Alanine + (DAG)1 (Glc)2 (GlcNAc)1 (Gro)2 (*)1 (P)2 => (Ala)1 (DAG)1 (Glc)2 (GlcNAc)1 (Gro)2 (*)1 (P)2. ATP + D-Alanine + G13185 <=> AMP + Diphosphate + G13186 (R12812, EC 6.1.1.13). Catalysed by D-alanine--poly(phosphoribitol) ligase subunit 1: dltA (X998_0910); membrane protein involved in D-alanine export: dltB (X998_0911); D-alanine transfer protein: dltD (X998_0913); D-alanine--poly(phosphoribitol) ligase subunit 2: X998_0912.
* D-Alanine + (DAG)1 (Gal)2 (Glc)1 (Gro)2 (*)1 (P)2 => (Ala)1 (DAG)1 (Gal)2 (Glc)1 (Gro)2 (*)1 (P)2. ATP + D-Alanine + G13192 <=> AMP + Diphosphate + G13193 (R12904, EC 6.1.1.13). Catalysed by D-alanine--poly(phosphoribitol) ligase subunit 1: dltA; membrane protein involved in D-alanine export: dltB; D-alanine transfer protein: dltD; D-alanine--poly(phosphoribitol) ligase subunit 2: X998_0912.
* UDP-N-acetyl-D-glucosamine + di-trans,poly-cis-Undecaprenyl phosphate => N-Acetyl-alpha-D-glucosaminyl-diphospho-ditrans,octacis-undecaprenol. UDP-N-acetyl-D-glucosamine + di-trans,poly-cis-Undecaprenyl phosphate <=> N-Acetyl-alpha-D-glucosaminyl-diphospho-ditrans,octacis-undecaprenol + UMP (R12859, EC 2.7.8.33). Catalysed by UDP-GlcNAc:undecaprenyl-phosphate/decaprenyl-phosphate GlcNAc-1-phosphate transferase: X998_0794.
* N-Acetyl-alpha-D-glucosaminyl-diphospho-ditrans,octacis-undecaprenol + UDP-N-acetyl-D-mannosamine => N-Acetyl-beta-D-mannosaminyl-(1->4)-N-acetyl-alpha-D-glucosaminyl-diphospho-ditrans,octacis-undecaprenol. UDP-N-acetyl-D-mannosamine + N-Acetyl-alpha-D-glucosaminyl-diphospho-ditrans,octacis-undecaprenol <=> N-Acetyl-beta-D-mannosaminyl-(1->4)-N-acetyl-alpha-D-glucosaminyl-diphospho-ditrans,octacis-undecaprenol + UDP (R06129, EC 2.4.1.187). Catalysed by N-acetylglucosaminyldiphosphoundecaprenol N-acetyl-beta-D-mannosaminyltransferase: X998_0684.
* N-Acetyl-beta-D-mannosaminyl-(1->4)-N-acetyl-alpha-D-glucosaminyl-diphospho-ditrans,octacis-undecaprenol + CDP-glycerol => 4-O-[(2R)-1-Glycerophospho]-N-acetyl-beta-D-mannosaminyl-(1->4)-N-acetyl-alpha-D-glucosaminyl-diphospho-ditrans,octacis-undecaprenol. CDP-glycerol + N-Acetyl-beta-D-mannosaminyl-(1->4)-N-acetyl-alpha-D-glucosaminyl-diphospho-ditrans,octacis-undecaprenol <=> CMP + 4-O-[(2R)-1-Glycerophospho]-N-acetyl-beta-D-mannosaminyl-(1->4)-N-acetyl-alpha-D-glucosaminyl-diphospho-ditrans,octacis-undecaprenol (R12860, EC 2.7.8.44). Catalysed by teichoic acid glycerol-phosphate primase: X998_0687.
* PolyGroP-WTA + UDP-D-glucose => alpha-Glycosylated WTA. n UDP-D-glucose + PolyGroP-WTA <=> n UDP + alpha-Glycosylated WTA (R12862, EC 2.4.1.52). Catalysed by poly(glycerol-phosphate) alpha-glucosyltransferase: X998_0054, X998_0606, X998_0607.
* D-Alanine + alpha-Glycosylated WTA => (Ala)1 (Glc)1 (GlcNAc)1 (Gro)2 (ManNAc)1 (*)1 (P)2 (PP-Und)1. ATP + D-Alanine + alpha-Glycosylated WTA <=> AMP + Diphosphate + G13180 (R12863, EC 6.1.1.13). Catalysed by D-alanine--poly(phosphoribitol) ligase subunit 1: dltA; membrane protein involved in D-alanine export: dltB; D-alanine transfer protein: dltD; D-alanine--poly(phosphoribitol) ligase subunit 2: X998_0912.
* CDP-ribitol + Und-PP-GlcNAc-ManNAc-GroP-RboP => PolyRboP-WTA. n CDP-ribitol + Und-PP-GlcNAc-ManNAc-GroP-RboP <=> n CMP + PolyRboP-WTA (R12865, EC 2.7.8.47). Catalysed by CDP-ribitol ribitolphosphotransferase / teichoic acid ribitol-phosphate polymerase: X998_0229, X998_0233.
* D-Alanine + beta-Glycosylated WTA => (Ala)1 (Glc)1 (GlcNAc)1 (Gro)1 (ManNAc)1 (Rib-ol)2 (*)1 (P)3 (PP-Und)1. ATP + D-Alanine + beta-Glycosylated WTA <=> AMP + Diphosphate + G13171 (R12867, EC 6.1.1.13). Catalysed by D-alanine--poly(phosphoribitol) ligase subunit 1: dltA; membrane protein involved in D-alanine export: dltB; D-alanine transfer protein: dltD; D-alanine--poly(phosphoribitol) ligase subunit 2: X998_0912.
* CDP-glycerol + 4-O-[(2R)-1-Glycerophospho]-N-acetyl-beta-D-mannosaminyl-(1->4)-N-acetyl-alpha-D-glucosaminyl-diphospho-ditrans,octacis-undecaprenol => (GlcNAc)1 (Gro)2 (ManNAc)1 (P)2 (PP-Und)1. CDP-glycerol + 4-O-[(2R)-1-Glycerophospho]-N-acetyl-beta-D-mannosaminyl-(1->4)-N-acetyl-alpha-D-glucosaminyl-diphospho-ditrans,octacis-undecaprenol <=> CMP + G13172 (R12868, EC 2.7.8.45). Catalysed by teichoic acid glycerol-phosphate transferase: X998_0230.
* (GlcNAc)1 (Gro)2 (ManNAc)1 (P)2 (PP-Und)1 + CDP-ribitol => (GlcNAc)1 (Gro)2 (ManNAc)1 (Rib-ol)1 (*)1 (P)3 (PP-Und)1. n CDP-ribitol + G13172 <=> n CMP + G13173 (R12869, EC 2.7.8.14). Catalysed by CDP-ribitol ribitolphosphotransferase / teichoic acid ribitol-phosphate polymerase: X998_0229, X998_0233.
* (GlcNAc)1 (Gro)2 (ManNAc)1 (Rib-ol)1 (*)1 (P)3 (PP-Und)1 + UDP-N-acetyl-D-glucosamine => alpha-O-GlcNAcylated WTA. n UDP-N-acetyl-D-glucosamine + G13173 <=> n UDP + alpha-O-GlcNAcylated WTA (R12870, EC 2.4.1.70). Catalysed by poly(ribitol-phosphate) alpha-N-acetylglucosaminyltransferase: X998_1035.
* D-Alanine + alpha-O-GlcNAcylated WTA => (Ala)1 (GlcNAc)2 (Gro)2 (ManNAc)1 (Rib-ol)1 (*)1 (P)3 (PP-Und)1. ATP + D-Alanine + alpha-O-GlcNAcylated WTA <=> AMP + Diphosphate + G13175 (R12871, EC 6.1.1.13). Catalysed by D-alanine--poly(phosphoribitol) ligase subunit 1: dltA; membrane protein involved in D-alanine export: dltB; D-alanine transfer protein: dltD; D-alanine--poly(phosphoribitol) ligase subunit 2: X998_0912.
* (GlcNAc)1 (Gro)2 (ManNAc)1 (Rib-ol)1 (*)1 (P)3 (PP-Und)1 + UDP-N-acetyl-D-glucosamine => beta-O-GlcNAcylated WTA. n UDP-N-acetyl-D-glucosamine + G13173 <=> n UDP + beta-O-GlcNAcylated WTA (R12872, EC 2.4.1.355). Catalysed by poly(ribitol-phosphate) beta-N-acetylglucosaminyltransferase: X998_0234.
* D-Alanine + beta-O-GlcNAcylated WTA => (Ala)1 (GlcNAc)2 (Gro)2 (ManNAc)1 (Rib-ol)1 (*)1 (P)3 (PP-Und)1. ATP + D-Alanine + beta-O-GlcNAcylated WTA <=> AMP + Diphosphate + G13177 (R12873, EC 6.1.1.13). Catalysed by D-alanine--poly(phosphoribitol) ligase subunit 1: dltA; membrane protein involved in D-alanine export: dltB; D-alanine transfer protein: dltD; D-alanine--poly(phosphoribitol) ligase subunit 2: X998_0912.
* D-Alanine + (GlcNAc)2 (Gro)2 (ManNAc)1 (Rib-ol)1 (*)1 (P)3 (PP-Und)1 => (Ala)1 (GlcNAc)2 (Gro)2 (ManNAc)1 (Rib-ol)1 (*)1 (P)3 (PP-Und)1. ATP + D-Alanine + G13178 <=> AMP + Diphosphate + G13179 (R12875, EC 6.1.1.13). Catalysed by D-alanine--poly(phosphoribitol) ligase subunit 1: dltA; membrane protein involved in D-alanine export: dltB; D-alanine transfer protein: dltD; D-alanine--poly(phosphoribitol) ligase subunit 2: X998_0912.
* UDP-N-acetyl-alpha-D-glucosamine => UDP-2-acetamido-4-dehydro-2,6-dideoxyglucose. UDP-N-acetyl-alpha-D-glucosamine <=> UDP-2-acetamido-4-dehydro-2,6-dideoxyglucose + H2O (R10266, EC 4.2.1.135). Catalysed by UDP-N-acetylglucosamine 4,6-dehydratase: X998_0135.
* UDP-D-glucose + 1,2-Diacyl-sn-glycerol => beta-Glc-DAG. UDP-D-glucose + 1,2-Diacyl-sn-glycerol <=> UDP + beta-Glc-DAG (R12898, EC 2.4.1.315). Catalysed by processive 1,2-diacylglycerol beta-glucosyltransferase: X998_1015.
* UDP-D-glucose + beta-Glc-DAG => Glc2-DAG. UDP-D-glucose + beta-Glc-DAG <=> UDP + Glc2-DAG (R12899, EC 2.4.1.315). Catalysed by processive 1,2-diacylglycerol beta-glucosyltransferase: X998_1015.
* Phosphatidylglycerol + Glc2-DAG => GroP-Glc2DAG. Phosphatidylglycerol + Glc2-DAG <=> 1,2-Diacyl-sn-glycerol + GroP-Glc2DAG (R12900, EC 2.7.8.20). Catalysed by lipoteichoic acid synthase: X998_0767.
* Phosphatidylglycerol + GroP-Glc2DAG => Polyglycerolphosphate lipoteichoic acid. n Phosphatidylglycerol + GroP-Glc2DAG <=> n 1,2-Diacyl-sn-glycerol + Polyglycerolphosphate lipoteichoic acid (R12901). Catalysed by lipoteichoic acid synthase: X998_0767.
* Phosphatidylglycerol + GroP-Gal-Glc-DAG => Polyglycerolphosphate lipoteichoic acid. n Phosphatidylglycerol + GroP-Gal-Glc-DAG <=> n 1,2-Diacyl-sn-glycerol + Polyglycerolphosphate lipoteichoic acid (R12813). Catalysed by lipoteichoic acid synthase: X998_0767.

Other genes on the map:
* X998_1055: LytR family transcriptional regulator [K01005; EC 2.7.8.-]
* X998_1370: regulatory protein MsrR [K01005; EC 2.7.8.-]
* X998_2291: transcriptional regulator [K01005; EC 2.7.8.-]
